Francisella tularensis subsp. novicida U112 (ModelSEED/ProjectNotebooks): Lipopolysaccharide biosynthesis
Organism: Francisella tularensis subsp. novicida U112
18 reactions and 15 genes.
The model file names no subsystems; reactions are grouped by the subsystem or pathway that their identifiers have in BiGG, VMH, KEGG or MetaCyc, so a group may be only a fragment of its pathway.

1. 2-Dehydro-3-deoxy-D-octonate-8-phosphate (rxn02331), EC 2.5.1.55, 4.1.2.16
   H2O + D-Arabinose5-phosphate + Phosphoenolpyruvate -> H+ + Phosphate + 3-Deoxy-D-manno-octulosonate8-phosphate  (cytosol)
   Genes: peg_604

2. 3-Deoxy-D-manno-octulosonate-8-phosphate 8-phosphohydrolase (rxn02404), EC 3.1.3.45
   H2O + 3-Deoxy-D-manno-octulosonate8-phosphate -> H+ + KDO + Phosphate  (cytosol)
   Genes: peg_894

3. CTP:3-deoxy-D-manno-octulosonate cytidylyltransferase (rxn02405), EC 2.7.7.38
   KDO + CTP -> CMP-KDO + PPi  (cytosol)
   Genes: peg_675

4. 3-deoxy-D-manno-octulosonic acid transferase (rxn03182), EC 2.4.99.12
   Lipid IV(A) + CMP-KDO <-> KDO-lipid IV(A) + CMP  (cytosol)
   Genes: peg_1441

5. 3-deoxy-D-manno-octulosonic acid transferase (rxn03439), EC 2.4.99.13
   KDO-lipid IV(A) + CMP-KDO <-> kdo2-lipid iva + CMP  (cytosol)
   Genes: peg_1441

6. Endotoxin Synthesis (lauroyl transferase) (rxn06865), EC 2.3.1.-, 2.3.1.241
   Dodecanoyl-ACP + kdo2-lipid iva -> Lauroyl-KDO2-lipid IV(A) + ACP  (cytosol)
   Genes: peg_70 and peg_71

7. Endotoxin Synthesis (myristoyl transferase) (rxn06848), EC 2.3.1.-
   Lauroyl-KDO2-lipid IV(A) + Myristoyl-ACP -> kdo2-lipid a + ACP  (cytosol)
   Genes: INITIAL

8. (R)-3-Hydroxytetradecanoly-[acyl-carrier-protein]:UDP-N-acetyl- (rxn06729), EC 2.3.1.129
   UDP-N-acetylglucosamine + HMA -> UDP-3-O-(beta-hydroxymyristoyl)-N-acetylglucosamine + ACP  (cytosol)
   Genes: peg_1449

9. UDP-3-O-acetylglucosamine deacetylase (rxn03146), EC 3.5.1.108
   H2O + UDP-3-O-(beta-hydroxymyristoyl)-N-acetylglucosamine <-> Acetate + UDP-3-O-(beta-hydroxymyristoyl)-D-glucosamine  (cytosol)
   Genes: peg_163

10. UDP-3-O-(3-hydroxymyristoyl)glucosamine acyltransferase (rxn06723), EC 2.3.1.191
   HMA + UDP-3-O-(beta-hydroxymyristoyl)-D-glucosamine -> H+ + UDP-2,3-bis(3-hydroxytetradecanoyl)glucosamine + ACP  (cytosol)
   Genes: peg_1451 or peg_201

11. UDP-2,3-bis(3-hydroxytetradecanoyl)glucosamine diphosphatase (rxn03130), EC 3.6.1.54
   H2O + UDP-2,3-bis(3-hydroxytetradecanoyl)glucosamine -> UMP + Lipid X  (cytosol)
   Genes: peg_520

12. UDP-2,3-bis(3-hydroxytetradecanoyl)-beta-D-glucosamine:2,3-bis-(3- (rxn03159), EC 2.4.1.182
   UDP-2,3-bis(3-hydroxytetradecanoyl)glucosamine + Lipid X <-> Lipid A disaccharide + UDP  (cytosol)
   Genes: peg_1448

13. ATP:2,3,2',3'-tetrakis(3-hydroxytetradecanoyl)-D-glucosaminyl-beta- (rxn03181), EC 2.7.1.130
   Lipid A disaccharide + ATP <-> Lipid IV(A) + ADP  (cytosol)
   Genes: peg_1570

14. sedoheptulose 7-phosphate isomerase (rxn03917), EC 5.3.1.28
   Sedoheptulose7-phosphate <-> D-Glycero-D-manno-heptose7-phosphate  (cytosol)
   Genes: peg_102

15. D-glycero-D-manno-heptose 7-phosphate kinase (rxn03918), EC 2.7.1.167
   D-Glycero-D-manno-heptose7-phosphate + ATP <-> D-Glycero-D-manno-heptose1-7-bisphosphate + ADP  (cytosol)
   Genes: INITIAL

16. D-glycero-D-manno-heptose 1,7-bisphosphate phosphatase (rxn03919), EC 3.1.3.82
   H2O + D-Glycero-D-manno-heptose1-7-bisphosphate -> H+ + Phosphate + D-Glycero-D-manno-heptose1-phosphate  (cytosol)
   Genes: INITIAL

17. D-glycero-D-manno-hepose 1-phosphate adenyltransferase (rxn03916), EC 2.7.7.70
   ATP + D-Glycero-D-manno-heptose1-phosphate <-> ADP-D-glycero-D-manno-heptose + PPi  (cytosol)
   Genes: INITIAL

18. ADP-D-glycero-D-manno-heptose 6-epimerase (rxn03511), EC 5.1.3.20
   ADP-D-glycero-D-manno-heptose <-> ADP-L-glycero-D-manno-heptose  (cytosol)
   Genes: INITIAL

Genes: peg_1441, peg_1570, peg_604, peg_1451, peg_201, peg_1449, INITIAL, peg_102, peg_894, peg_675, peg_163, peg_520, peg_1448, peg_70, peg_71